One subsystem of Model Exported from COBRA Toolbox (hongzhonglu/yeast_GEM_multi_omics_analysis), a genome-scale metabolic model of Saccharomyces cerevisiae S288C: 6 reactions and 1 gene.

reaction | equation | compartment | EC | gene rule | PMID
leukotriene A4 hydrolase | H2O + leukotriene A4 ⇌ (5S,6S)-di-HETE | cytoplasm | - | LAP2 [YNL045W] | -
leukotriene A4 hydrolase | H2O + leukotriene A4 ⇌ (5S,6S)-di-HETE | cytoplasm | - | LAP2 [YNL045W] | -
leukotriene A4 hydrolase | H2O + leukotriene A4 ⇌ Delta(6)-trans,Delta(8)-cis-leukotriene B4 | cytoplasm | - | LAP2 [YNL045W] | -
leukotriene A4 hydrolase | H2O + leukotriene A4 ⇌ Delta(6)-trans,Delta(8)-cis-leukotriene B4 | cytoplasm | - | LAP2 [YNL045W] | -
leukotriene A4 hydrolase | H2O + leukotriene A4 ⇌ leukotriene B4 | cytoplasm | - | LAP2 [YNL045W] | -
leukotriene A4 hydrolase | H2O + leukotriene A4 ⇌ leukotriene B4 | cytoplasm | - | LAP2 [YNL045W] | -

Subsystem: Arachidonic acid metabolism